Glycine, serine and threonine metabolism in Campylobacter fetus subsp. fetus
Subsystem of 32019.101 (emmamglass/Bacterial_Pathogens_GENRE_Database), a genome-scale metabolic model of Campylobacter fetus subsp. fetus. It holds 17 reactions and 18 genes.
The model file names no subsystems; reactions are grouped by the subsystem or pathway that their identifiers have in BiGG, VMH, KEGG or MetaCyc, so a group may be only a fragment of its pathway.
Gene identifiers with a prefix, such as bfd:NCTC4823_03395, appear to be sequence matches in KEGG and can belong to other species.

- Ectoine + H2O <-> (2S)-2-acetamido-4-aminobutanoate in the cytosol. R09800 (EC 3.5.4.44), encoded by bfd:NCTC4823_03395.
- Creatine + H2O -> Urea + Sarcosine in the cytosol. Creatine amidinohydrolase (EC 3.5.3.3), encoded by apm:HIMB5_00002710.
- ATP + L-Homoserine -> O-Phospho-L-homoserine + ADP + H+ in the cytosol. ATP:L-homoserine O-phosphotransferase (EC 2.7.1.39), encoded by cff:CFF8240_1495.
- H2O + O-Phospho-L-homoserine -> Phosphate + L-Threonine in the cytosol. O-Phospho-L-homoserine phospho-lyase (adding water) (EC 4.2.3.1, 4.2.99.2), encoded by cff:CFF8240_1082.
- L-Threonine -> NH3 + 2-Oxobutyrate in the cytosol. L-serine dehydratase (EC 4.3.1.19), encoded by cha:CHAB381_1373 or cft:CFF04554_0751.
- Glycerate + NAD <-> Hydroxypyruvate + NADH + H+ in the cytosol. D-Glycerate Dehydrogenase (EC 1.1.1.26, 1.1.1.29, 1.1.1.81), encoded by cff:CFF8240_1663.
- NAD + 3-Phosphoglycerate <-> 3-Phosphonooxypyruvate + NADH + H+ in the cytosol. Phosphoglycerate Dehydrogenase (EC 1.1.1.95), encoded by cff:CFF8240_1248.
- phosphoserine + 2-Oxoglutarate <-> L-Glutamate + 3-Phosphonooxypyruvate in the cytosol. 3Php Transaminase (EC 2.6.1.52), encoded by cff:CFF8240_0254.
- NAD + L-Homoserine <-> NADH + H+ + L-Aspartate4-semialdehyde in the cytosol. Homoserine Dehydrogenase (EC 1.1.1.3), encoded by cft:CFF04554_0291.
- 4-Phospho-L-aspartate + NADPH + H+ <-> L-Aspartate4-semialdehyde + NADP + Phosphate in the cytosol. Aspartate-Semialdehyde Dehydrogenase (EC 1.2.1.11), encoded by kci:CKCE_0405 or cff:CFF8240_1458.
- NADP + L-Homoserine <-> NADPH + H+ + L-Aspartate4-semialdehyde in the cytosol. Homoserine Dehydrogenase (EC 1.1.1.3), encoded by cft:CFF04554_0291.
- ATP + L-Aspartate <-> ADP + 4-Phospho-L-aspartate in the cytosol. Aspartate Kinase (EC 2.7.2.4), encoded by cff:CFF8240_1116.
- H2O + phosphoserine -> Phosphate + L-Serine in the cytosol. L-O-Phosphoserine phosphohydrolase (EC 3.1.3.3), encoded by cff:CFF8240_0333.
- L-Serine -> NH3 + Pyruvate in the cytosol. L-Serine Ammonia-Lyase (EC 4.2.1.13, 4.3.1.17, 4.3.1.19), encoded by cha:CHAB381_1373 or cft:CFF04554_0751.
- L-Serine + Indoleglycerol phosphate <-> H2O + L-Tryptophan + Glyceraldehyde3-phosphate in the cytosol. Tryptophan Synthase (EC 4.2.1.20), encoded by cff:CFF8240_0354 or cff:CFF8240_0353.
- L-Serine + Tetrahydrofolate <-> H2O + Glycine + 5-10-Methylenetetrahydrofolate in the cytosol. 5,10-Methylenetetrahydrofolate:glycine hydroxymethyltransferase (EC 2.1.2.1), encoded by cff:CFF8240_1141.
- L-Serine + CDP-diacylglycerol <-> CMP + H+ + ps_BS in the cytosol. Cdp-Diacylglycerol:L-Serine 3-Phosphatidyltransferase (EC 2.7.8.8), encoded by cff:CFF8240_1345.